One subsystem of 909952.3 (emmamglass/PATHGENN), a genome-scale metabolic model of Cutibacterium acnes 266: 3 reactions and 3 genes.
The model file names no subsystems; reactions are grouped by the subsystem or pathway that their identifiers have in BiGG, VMH, KEGG or MetaCyc, so a group may be only a fragment of its pathway.
The model names genes by KEGG entries, such as cdo:CDOO_09020. These are probably homologs, not this organism's own genes.

- O2 + Myristoyl-CoA → H2O2 + (2E)-Tetradecenoyl-CoA in the cytosol. Acyl-Coa Oxidase (EC 1.3.3.6), encoded by cdo:CDOO_09020.
- Palmitoyl-CoA + O2 → (2E)-Hexadecenoyl-CoA + H2O2 in the cytosol. Acyl-Coa Oxidase (EC 1.3.3.6), encoded by cdo:CDOO_09020.
- Hexanoyl-CoA + O2 → (2E)-Hexenoyl-CoA + H2O2 in the cytosol. Acyl-Coa Oxidase (EC 1.3.3.6), encoded by cdo:CDOO_09020 or gtn:GTNG_3338 or fnu:FN1424.

Genes: cdo:CDOO_09020, gtn:GTNG_3338, fnu:FN1424

Subsystem: fatty acid beta-oxidation II (peroxisome)